One subsystem of 74426.49 (emmamglass/PATHGENN), a genome-scale metabolic model of Collinsella aerofaciens: 6 reactions and 4 genes.
The model file names no subsystems; reactions are grouped by the subsystem or pathway that their identifiers have in BiGG, VMH, KEGG or MetaCyc, so a group may be only a fragment of its pathway.
Gene identifiers with a prefix, such as caer:CSV91_05060, appear to be sequence matches in KEGG and can belong to other species.

1. 5,6-dihydro-5-fluorouracil amidohydrolase, EC 3.5.2.2
   5-Fluorodihydrouracil + H2O <-> 2-Fluoro-3-ureidopropionic acid + H+  (cytosol)
   Genes: caer:CSV91_05060

2. 6-Methylthiopurine 5'-Monophosphate Ribonucleotide:Diphosphate Phospho-D-Ribosyltransferase, EC 2.4.2.8
   6-Methylmercaptopurine + PRPP <-> 6-Methylthioinosine-5'-monophosphate + PPi + H+  (cytosol)
   Genes: caer:CSV91_07415

3. 6-Thioinosine 5'-Monophosphate:Diphosphate Phospho-D-Ribosyltransferase, EC 2.4.2.8
   Mercaptopurine + PRPP <-> 6-Thioinosine 5'-monophosphate + PPi + H+  (cytosol)
   Genes: caer:CSV91_07415

4. 6-thioinosine 5'-monophosphate:NAD+ oxidoreductase, EC 1.1.1.205
   6-Thioinosine 5'-monophosphate + H2O + NAD <-> 6-Thioxanthine 5'-monophosphate + NADH + H+  (cytosol)
   Genes: caer:CSV91_02215

5. 6-Thioxanthine 5'-Monophosphate:L-Glutamine Amido-Ligase (Amp-Forming), EC 6.3.5.2
   H2O + ATP + L-Glutamine + 6-Thioxanthine 5'-monophosphate <-> 6-Thioguanosine monophosphate + PPi + AMP + L-Glutamate + 3 H+  (cytosol)
   Genes: caer:CSV91_09760

6. 6-Thioguanosine Monophosphate:Diphosphate Phospho-D-Ribosyltransferase, EC 2.4.2.8
   Thioguanine + PRPP <-> 6-Thioguanosine monophosphate + PPi + H+  (cytosol)
   Genes: caer:CSV91_07415

Subsystem: Drug metabolism - other enzymes